378_genome (pavan-kumar-s/community_modelling): anandamide biosynthesis II
Organism: an organism or community that the file does not name
4 reactions.

reaction | equation | compartment | EC | gene rule | PMID
rxn05971_c0: CDP-choline:1,2-diacyl-sn-glycerol cholinephosphotransferase | CDPcholine + 1,2-Diacyl-sn-glycerol => H+ + CMP + Lecithin | cytosol | 2.7.8.2, 2.7.8.16 | - | -
rxn06652_c0: CDP-choline:1-alkyl-2-acetylglycerol cholinephosphotransferase | CDPcholine + 1-Alkyl-2-acetyl-sn-glycerol <=> H+ + CMP + 2-Acetyl-1-alkyl-sn-glycero-3-phosphocholine | cytosol | 2.7.8.2, 2.7.8.16 | - | -
rxn06812_c0: CMP-N-trimethyl-2-aminoethylphosphonate:1,2-diacylglycerol cholinephosphotransferase | CMP-2-trimethylaminoethylphosphonate + 1,2-Diacyl-sn-glycerol <=> H+ + CMP + Diacylglyceryl-2-trimethylaminoethylphosphonate | cytosol | 2.7.8.2, 2.7.8.16 | - | -
rxn07266_c0: rxn07266 | CDPcholine + 1-Alkyl-2-acylglycerol <=> H+ + CMP + 1-Radyl-2-acyl-sn-glycero-3-phosphocholine | cytosol | 2.7.8.2, 2.7.8.16 | - | -